Pentose and glucuronate interconversions in Escherichia coli DEC4E
Subsystem of AGORA2 Escherichia coli DEC4E, a genome-scale metabolic model of Escherichia coli DEC4E, version 2.01. It holds 27 reactions and 44 genes.

1. arabinose-5-phosphate isomerase, EC 5.3.1.13
   D-ribulose 5-phosphate(2-) <-> D-Arabinose 5-phosphate  (cytosol)
   Genes: BC73_RS06045 or BC73_RS07995
   MetaNetX MNXR300

2. L-Arabitol:NAD+ 1-oxidoreductase
   L-arabinitol + Nicotinamide adenine dinucleotide <-> L-arabinose + proton + Nicotinamide adenine dinucleotide - reduced  (cytosol)
   Genes: WP_001186359.1

3. L-arabinitol:NADP oxidoreductase, EC 1.1.1.21
   L-arabinitol + Nicotinamide adenine dinucleotide phosphate <-> L-arabinose + proton + Nicotinamide adenine dinucleotide phosphate - reduced  (cytosol)
   Genes: WP_001186359.1
   MetaNetX MNXR757

4. L-arabinose isomerase, EC 5.3.1.4
   L-arabinose <-> L-Ribulose  (cytosol)
   Genes: (WP_000151715.1 or BC73_RS00410) or (BC73_RS12095 or BC73_RS14430 or WP_001170658.1 or BC73_RS12015)
   MetaNetX MNXR5440

5. altronate hydrolase, EC 4.2.1.7
   D-Altronate -> 2-Dehydro-3-deoxy-D-gluconate + Water  (cytosol)
   Genes: BC73_RS06560 or WP_001199352.1
   MetaNetX MNXR686

6. 2-dehydro-3-deoxygluconokinase, EC 2.7.1.178, 2.7.1.45
   2-Dehydro-3-deoxy-D-gluconate + ATP -> 2-Dehydro-3-deoxy-D-gluconate 6-phosphate + ADP + proton  (cytosol)
   Genes: BC73_RS04445

7. 2-deoxy-D-gluconate 3-dehydrogenase
   2-Dehydro-3-deoxy-D-gluconate + Nicotinamide adenine dinucleotide <-> 2,5-Diketo-3-deoxy-D-gluconate + proton + Nicotinamide adenine dinucleotide - reduced  (cytosol)
   Genes: BC73_RS08000 or WP_000603525.1

8. 2-deoxy-D-gluconate 3-dehydrogenase
   2-Deoxy-D-gluconate + Nicotinamide adenine dinucleotide <-> 3-Dehydro-2-deoxy-D-gluconate + proton + Nicotinamide adenine dinucleotide - reduced  (cytosol)
   Genes: BC73_RS08000 or WP_000603525.1

9. D ribose aldose ketose isomerase
   D-ribose <-> D-ribulose  (cytosol)
   Genes: BC73_RS14785
   MetaNetX MNXR71594

10. L-Galactono-1,4-lactone:oxygen 3-oxidoreductase
   L-Galactono-1,4-lactone + O2 <-> L-ascorbate + Hydrogen peroxide + proton  (cytosol)
   Genes: WP_000853959.1

11. D-Galactono-1,4-lactone hydroxyacylhydrolase
   gamma-D-Galactonolactone + Water <-> D-Galactonate + proton  (cytosol)
   Genes: WP_000635546.1

12. ATP:D-galacturonate 1-phosphotransferase
   ATP + D-Galacturonate <-> ADP + D-Galacturonate 1-phosphate  (cytosol)
   Genes: WP_001295424.1

13. glucuronate isomerase (D-glucuronate), EC 5.3.1.12
   D-glucuronate <-> D-Fructuronate  (cytosol)
   Genes: BC73_RS06555 or WP_000187445.1
   MetaNetX MNXR2849

14. Mannonate oxidoreductase, EC 1.1.1.57
   D-Mannonate + Nicotinamide adenine dinucleotide <-> D-Fructuronate + proton + Nicotinamide adenine dinucleotide - reduced  (cytosol)
   Genes: (BC73_RS01115 or BC73_RS21315) or WP_000208194.1
   MetaNetX MNXR3421

15. glucuronate isomerase (D-galacturonate), EC 5.3.1.12
   D-Galacturonate <-> D-Tagaturonate  (cytosol)
   Genes: WP_000187445.1 or BC73_RS06555
   MetaNetX MNXR84894

16. tagaturonate reductase, EC 1.1.1.58
   D-Altronate + Nicotinamide adenine dinucleotide <-> proton + Nicotinamide adenine dinucleotide - reduced + D-Tagaturonate  (cytosol)
   Genes: WP_000854633.1 or BC73_RS21435
   MetaNetX MNXR4977

17. 3-keto-L-gulonate 6-phosphate decarboxylase, EC 4.1.1.85
   3-keto-L-gulonate-6-phosphate + proton -> Carbon dioxide + L-Xylulose 5-phosphate  (cytosol)
   Genes: BC73_RS01595
   MetaNetX MNXR3177

18. L-ribulose-5-phosphate 3-epimerase, EC 5.1.3.22, 5.-.-.-
   L-Ribulose 5-phosphate <-> L-Xylulose 5-phosphate  (cytosol)
   Genes: 868153.3.4317_38.peg or 868153.3.5150_37.peg
   MetaNetX MNXR5347

19. lacaldehyde reductase (R-propane-1,2-diol forming), EC 1.1.1.77
   proton + (R)-lactaldehyde + Nicotinamide adenine dinucleotide - reduced <-> (R)-propane-1,2-diol + Nicotinamide adenine dinucleotide  (cytosol)
   Genes: WP_000013588.1 or BC73_RS08220
   MetaNetX MNXR30684

20. Lacaldehyde reductase (R-propane-1,2-diol forming), NADPH, EC 1.1.1.21
   proton + (R)-lactaldehyde + Nicotinamide adenine dinucleotide phosphate - reduced <-> (R)-propane-1,2-diol + Nicotinamide adenine dinucleotide phosphate  (cytosol)
   Genes: WP_001186359.1
   MetaNetX MNXR15079

21. D-mannonate hydrolyase, EC 4.2.1.8
   D-Mannonate -> 2-Dehydro-3-deoxy-D-gluconate + Water  (cytosol)
   Genes: WP_000438581.1 or BC73_RS01120
   MetaNetX MNXR3617

22. ATP:D-ribulose-5-phosphate 1-phosphotransferase, EC 2.7.1.19
   ATP + D-ribulose 5-phosphate(2-) <-> ADP + proton + D-Ribulose 1,5-bisphosphate  (cytosol)
   Genes: WP_001274677.1 or BC73_RS00775
   MetaNetX MNXR8268

23. L-ribulose-phosphate 4-epimerase, EC 5.1.3.4
   L-Ribulose 5-phosphate <-> D-xylulose 5-phosphate(2-)  (cytosol)
   Genes: BC73_RS00415 or WP_000888654.1
   MetaNetX MNXR4588

24. Rhamnulokinase, EC 2.7.1.5
   ATP + L-xylulose <-> ADP + proton + L-Xylulose 1-phosphate  (cytosol)
   Genes: BC73_RS02860 or WP_000144081.1
   MetaNetX MNXR73818

25. UDP-glucose 4,6-hydro-lyase (UDP-4-dehydro-6-deoxy-D-glucose-forming)
   UDPglucose <-> Water + UDP-4-dehydro-6-deoxy-D-glucose  (cytosol)
   Genes: WP_000438581.1 or BC73_RS01120

26. UDPglucoseNAD+ oxidoreductase, EC 1.1.1.22
   Water + 2 Nicotinamide adenine dinucleotide + UDPglucose <-> 3 proton + 2 Nicotinamide adenine dinucleotide - reduced + UDP-D-glucuronate  (cytosol)
   Genes: WP_000704870.1 or BC73_RS12110
   MetaNetX MNXR70030

27. xylose isomerase, EC 5.3.1.5
   aldehydo-D-xylose <-> D-xylulose  (cytosol)
   Genes: (WP_001149589.1 or BC73_RS04210) or (BC73_RS18715 or WP_000789986.1)
   MetaNetX MNXR93714